blankName (saracardoso/Metabolic_Models): Heme degradation
Organism: Homo sapiens
3 reactions and 3 genes.

1. Heme Oxygenase 1, EC 1.14.99.3
   5 H+ + heme + 3 NADPH + 3 O2 -> biliverdin + CO + Fe2+ + 3 H2O + 3 NADP+  (cytosol)
   Genes: HMOX1 or HMOX2
   Evidence: PMID 16356137

2. Bilirubin Di-Glucuronide Production
   bilirubin-monoglucuronoside + UDP-glucuronate -> bilirubin-bisglucuronoside + UDP  (endoplasmic reticulum)
   Genes: UGT1A8
   Evidence: PMID 6806320, 19880533 Closed in the default model.

3. UDP-Glucuronosyltransferase 1-10 Precursor, Cytosol
   bilirubin + UDP-glucuronate -> bilirubin-monoglucuronoside + UDP  (cytosol)
   Evidence: PMID 21749716 Closed in the default model.

Genes: HMOX1, HMOX2, UGT1A8